A KEGG organism pathway
Organism: Haemophilus influenzae C486 (Prokaryotes > Bacteria > other Gammaproteobacteria > Haemophilus)
Derived from the reference map by orthology, which does not show that the pathway is active here.

## Reaction sequence 1
(1) Phosphoenolpyruvate + D-Erythrose 4-phosphate => 2-Dehydro-3-deoxy-D-arabino-heptonate 7-phosphate. Phosphoenolpyruvate + D-Erythrose 4-phosphate + H2O <=> 2-Dehydro-3-deoxy-D-arabino-heptonate 7-phosphate + Orthophosphate (R01826, EC 2.5.1.54). Catalysed by 3-deoxy-7-phosphoheptulonate synthase: aroG (NTHIC486_01160).
(2) 2-Dehydro-3-deoxy-D-arabino-heptonate 7-phosphate => 3-Dehydroquinate. 2-Dehydro-3-deoxy-D-arabino-heptonate 7-phosphate <=> 3-Dehydroquinate + Orthophosphate (R03083, EC 4.2.3.4). Catalysed by 3-dehydroquinate synthase: aroB (NTHIC486_00823).
(3) 3-Dehydroquinate <=> 3-Dehydroshikimate. 3-Dehydroquinate <=> 3-Dehydroshikimate + H2O (R03084, EC 4.2.1.10). Catalysed by 3-dehydroquinate dehydratase II: aroQ (NTHIC486_00004).
(4) 3-Dehydroshikimate <=> Shikimate. Shikimate + NADP+ <=> 3-Dehydroshikimate + NADPH + H+ (R02413, EC 1.1.1.25). Catalysed by shikimate dehydrogenase: aroE (NTHIC486_00340).
(5) Shikimate => Shikimate 3-phosphate. ATP + Shikimate <=> ADP + Shikimate 3-phosphate (R02412, EC 2.7.1.71). Catalysed by shikimate kinase: aroK (NTHIC486_00824).
(6) Shikimate 3-phosphate <=> 5-O-(1-Carboxyvinyl)-3-phosphoshikimate. Phosphoenolpyruvate + Shikimate 3-phosphate <=> Orthophosphate + 5-O-(1-Carboxyvinyl)-3-phosphoshikimate (R03460, EC 2.5.1.19). Catalysed by 3-phosphoshikimate 1-carboxyvinyltransferase: aroA (NTHIC486_01119).
(7) 5-O-(1-Carboxyvinyl)-3-phosphoshikimate => Chorismate. 5-O-(1-Carboxyvinyl)-3-phosphoshikimate <=> Chorismate + Orthophosphate (R01714, EC 4.2.3.5). Catalysed by chorismate synthase: aroC (NTHIC486_00835).

## Reaction sequence 2
(1) Chorismate => Anthranilate. Chorismate + Ammonia <=> Anthranilate + Pyruvate + H2O (R00985, EC 4.1.3.27). Catalysed by anthranilate synthase component I: trpE (NTHIC486_01319); anthranilate synthase component II: trpG_1 (NTHIC486_01318). Alternatively: Chorismate + L-Glutamine <=> Anthranilate + Pyruvate + L-Glutamate (R00986, EC 4.1.3.27). Catalysed by anthranilate synthase component I: trpE; anthranilate synthase component II: trpG_1.
(2) Anthranilate <=> N-(5-Phospho-D-ribosyl)anthranilate. N-(5-Phospho-D-ribosyl)anthranilate + Diphosphate <=> Anthranilate + 5-Phospho-alpha-D-ribose 1-diphosphate (R01073, EC 2.4.2.18). Catalysed by anthranilate phosphoribosyltransferase: trpD (NTHIC486_01316).
(3) N-(5-Phospho-D-ribosyl)anthranilate <=> 1-(2-Carboxyphenylamino)-1-deoxy-D-ribulose 5-phosphate (R03509, EC 5.3.1.24). Catalysed by indole-3-glycerol phosphate synthase / phosphoribosylanthranilate isomerase: trpC (NTHIC486_01315).
(4) 1-(2-Carboxyphenylamino)-1-deoxy-D-ribulose 5-phosphate <=> Indoleglycerol phosphate. 1-(2-Carboxyphenylamino)-1-deoxy-D-ribulose 5-phosphate <=> Indoleglycerol phosphate + CO2 + H2O (R03508, EC 4.1.1.48). Catalysed by indole-3-glycerol phosphate synthase / phosphoribosylanthranilate isomerase: trpC.
(5) Indoleglycerol phosphate <=> L-Tryptophan. L-Serine + Indoleglycerol phosphate <=> L-Tryptophan + D-Glyceraldehyde 3-phosphate + H2O (R02722, EC 4.2.1.20). Catalysed by tryptophan synthase alpha chain: trpA (NTHIC486_01279); tryptophan synthase beta chain: trpB (NTHIC486_01280).

## Reaction sequence 3
(1) Chorismate <=> Prephenate (R01715, EC 5.4.99.5). Catalysed by chorismate mutase / prephenate dehydratase: pheA (NTHIC486_01597); chorismate mutase / prephenate dehydrogenase: tyrA (NTHIC486_01374).
(2) Prephenate => Phenylpyruvate. Prephenate <=> Phenylpyruvate + H2O + CO2 (R01373, EC 4.2.1.51). Catalysed by chorismate mutase / prephenate dehydratase: pheA.
(3) Phenylpyruvate <=> L-Phenylalanine. L-Phenylalanine + 2-Oxoglutarate <=> Phenylpyruvate + L-Glutamate (R00694, EC 2.6.1.1, 2.6.1.9). Catalysed by aspartate aminotransferase: aspC (NTHIC486_01493); histidinol-phosphate aminotransferase: hisC (NTHIC486_00516), hisC2 (NTHIC486_01577).

## Reaction sequence 4
(1) Chorismate <=> Prephenate. Reaction R01715 (pheA, tyrA), as in step 1 of reaction sequence 3.
(2) Prephenate <=> 3-(4-Hydroxyphenyl)pyruvate. Prephenate + NAD+ <=> 3-(4-Hydroxyphenyl)pyruvate + CO2 + NADH + H+ (R01728, EC 1.3.1.12). Catalysed by chorismate mutase / prephenate dehydrogenase: tyrA.
(3) 3-(4-Hydroxyphenyl)pyruvate <=> L-Tyrosine. L-Tyrosine + 2-Oxoglutarate <=> 3-(4-Hydroxyphenyl)pyruvate + L-Glutamate (R00734, EC 2.6.1.1, 2.6.1.9). Catalysed by aspartate aminotransferase: aspC; histidinol-phosphate aminotransferase: hisC, hisC2.

## Further reactions
* L-Arogenate => L-Phenylalanine. L-Arogenate <=> L-Phenylalanine + H2O + CO2 (R00691, EC 4.2.1.51). Catalysed by chorismate mutase / prephenate dehydratase: pheA.
* Indoleglycerol phosphate <=> Indole. Indoleglycerol phosphate <=> Indole + D-Glyceraldehyde 3-phosphate (R02340, EC 4.2.1.20). Catalysed by tryptophan synthase alpha chain: trpA; tryptophan synthase beta chain: trpB.
* Indole => L-Tryptophan. L-Serine + Indole <=> L-Tryptophan + H2O (R00674, EC 4.2.1.20). Catalysed by tryptophan synthase alpha chain: trpA; tryptophan synthase beta chain: trpB.

This pathway is Phenylalanine, tyrosine and tryptophan biosynthesis - Haemophilus influenzae C486.
KEGG pathway hic00400
Class: Metabolism > Amino acid metabolism

## Modules complete in this genome
* Shikimate pathway, phosphoenolpyruvate + erythrose-4P => chorismate (M00022)
* Tryptophan biosynthesis, chorismate => tryptophan (M00023)
